One subsystem of SRR9219865.asm1 (Gibbons-Lab/2021_microbiome_course_data), a genome-scale metabolic model of an organism or community that the file does not name: 11 reactions and 10 genes.
The model file names no subsystems; reactions are grouped by the subsystem or pathway that their identifiers have in BiGG, VMH, KEGG or MetaCyc, so a group may be only a fragment of its pathway.

- Iron(III) chelated carboxymycobactin T (R=8 carbon, final carbon is carboxyl group) [extracellular space] + H+ [periplasm] => Iron(III) chelated carboxymycobactin T (R=8 carbon, final carbon is carboxyl group) [periplasm] + H+ [cytosol]. Carboxymycobactin transport via ton system  extracellular, encoded by k141_140_17 and k141_700_18 and k141_700_19.
- ATP [cytosol] + Iron(III) chelated carboxymycobactin T (R=8 carbon, final carbon is carboxyl group) [periplasm] + H2O [cytosol] => ADP [cytosol] + Iron(III) chelated carboxymycobactin T (R=8 carbon, final carbon is carboxyl group) [cytosol] + H+ [cytosol] + Phosphate [cytosol]. Carboxymycobactin transport via ABC system  periplasm, encoded by k141_140_18 or (k141_88_33 and k141_88_34).
- Carboxymycobactin T (R=8 carbon, final carbon is carboxyl group) [cytosol] + H+ [periplasm] => Carboxymycobactin T (R=8 carbon, final carbon is carboxyl group) [periplasm] + H+ [cytosol]. Carboxymycobactin secretion  to periplasm, no gene assigned.
- Carboxymycobactin T (R=8 carbon, final carbon is carboxyl group) [periplasm] + H+ [periplasm] => Carboxymycobactin T (R=8 carbon, final carbon is carboxyl group) [extracellular space] + H+ [cytosol]. Carboxymycobactin secretion  to extracellular, no gene assigned.
- ATP [cytosol] + Fe(III)dicitrate [periplasm] + H2O [cytosol] => ADP [cytosol] + Fe(III)dicitrate [cytosol] + H+ [cytosol] + Phosphate [cytosol]. Iron transport from ferric dicitrate via ABC system  periplasm, encoded by k141_140_18 or (k141_88_33 and k141_88_34).
- 2 Citrate + Iron (Fe3+) <=> Fe(III)dicitrate in the cytosol. Ferric dicitrate chelation, spontaneous (no gene).
- 2 Fe(III)dicitrate + Reduced FMN => 4 Citrate + 2 Fe2+ + FMN C17H19N4O9P + 2 H+ in the cytosol. Ferric dicitrate reductase  fmn, encoded by k141_418_26.
- Ferrypyoverdine P putida KT2440 specific [extracellular space] + H+ [periplasm] => Ferrypyoverdine P putida KT2440 specific [periplasm] + H+ [cytosol]. Ferrypioverdine  Pputida specific  Ton dependent transport, encoded by k141_1318_43 and k141_700_18 and k141_700_19.
- 2 Ferrypyoverdine P putida KT2440 specific + Reduced pyrroloquinoline-quinone <=> 2 Fe2+ + 2 H+ + Pyrroloquinoline-quinone + 2 Pyoverdine P putida specific in the periplasm. Ferrypyoverdine  dissociation reduction  Pputida specific, no gene assigned.
- ATP [cytosol] + H2O [cytosol] + Pyoverdine P putida specific [periplasm] => ADP [cytosol] + H+ [cytosol] + Phosphate [cytosol] + Pyoverdine P putida specific [extracellular space]. Pyoverdine export system, encoded by k141_1543_38 and k141_829_22.
- Iron (Fe3+) + Pyoverdine P putida specific <=> Ferrypyoverdine P putida KT2440 specific in the extracellular space. Ferripyoverdine complex formation  P putida KT2440 specific, spontaneous (no gene).

Subsystem: Iron uptake and metabolism